AGORA2 Methyloversatilis universalis Fam50001: Glyoxylate and dicarboxylate metabolism
Organism: Methyloversatilis universalis Fam50001
18 reactions and 22 genes.
Reactions are grouped by the subsystem they have in other AGORA2 strains.

- (R)-3-hydroxybutanoyl-CoA(4-) + NADP+ <-> Acetoacetyl-CoA + H+ + NADPH in the cytoplasm. (R)-3-Hydroxybutanoyl-CoA:NADP+ oxidoreductase, encoded by g.216519.CDS.1286 or g.216519.CDS.1561 or g.216519.CDS.1561 or g.216519.CDS.1286. MetaNetX MNXR11014.
- Formate + NAD+ -> CO2 + NADH in the cytoplasm. Formate Dehydrogenase (EC 1.2.1.2), encoded by g.216519.CDS.3302 or g.216519.CDS.2605 or g.216519.CDS.953. Rhea 15988; KEGG R00519; MetaNetX MNXR99475.
- glycolaldehyde + H2O + NAD+ -> glycolate + 2 H+ + NADH in the cytoplasm. Glycolaldehyde Dehydrogenase (EC 1.2.1.21), encoded by g.216519.CDS.3248. Rhea 20004; KEGG R01333; MetaNetX MNXR100060.
- glycolate + O2 -> glyoxylate + Hydrogen peroxide in the cytoplasm. Glycolate oxidase (EC 1.1.3.15), encoded by unknown gene and g.216519.CDS.2086. Rhea 25314; KEGG R00475; MetaNetX MNXR100338.
- glyoxylate + H2O + NAD+ -> 2 H+ + NADH + oxalate(2-) in the cytoplasm. Glyoxylate Oxidase, encoded by g.216519.CDS.1883. MetaNetX MNXR100304.
- CoA + H+ + L-malate <-> Acetyl-CoA + glyoxylate + H2O in the cytoplasm. Glyoxylate synthase, reversible (EC 2.3.3.9), encoded by g.216519.CDS.32. MetaNetX MNXR3388.
- Malyl-CoA (iSO783) <-> Acetyl-CoA + glyoxylate + H+ in the cytoplasm. (3S)-3-Carboxy-3-hydroxypropanoyl-CoA glyoxylate-lyase, encoded by g.216519.CDS.1355 or g.216519.CDS.1355. MetaNetX MNXR7109.
- glyoxylate + H+ + NADH -> glycolate + NAD+ in the cytoplasm. Glycolate dehydrogenase (NAD) (EC 1.1.1.26), encoded by (g.216519.CDS.946 and g.216519.CDS.946) or g.216519.CDS.946 or g.216519.CDS.1480. MetaNetX MNXR2759.
- glycolate + Ubiquinone-8 -> glyoxylate + Ubiquinol-8 in the cytoplasm. Glycolate oxidase (EC 1.1.3.15), encoded by g.216519.CDS.2857 and g.216519.CDS.2086 and g.216519.CDS.2981. MetaNetX MNXR55600.
- glyoxylate + H+ + NADPH -> glycolate + NADP+ in the cytoplasm. Glycolate Dehydrogenase (NADP) (EC 1.1.1.79), encoded by g.216519.CDS.946 and g.216519.CDS.946. Rhea 10995; KEGG R00465; MetaNetX MNXR100332.
- glycolate + Menaquinone 8 -> glyoxylate + Menaquinol 8 in the cytoplasm. Glycolate oxidase (EC 1.1.3.15), encoded by g.216519.CDS.2857 and g.216519.CDS.2981 and g.216519.CDS.2086. MetaNetX MNXR69173.
- 2-Demethylmenaquinone 8 + glycolate -> 2-Demethylmenaquinol 8 + glyoxylate in the cytoplasm. Glycolate oxidase (EC 1.1.3.15), encoded by g.216519.CDS.2857 and g.216519.CDS.2981 and g.216519.CDS.2086. MetaNetX MNXR69174.
- CO2 + glycolaldehyde -> H+ + 3-hydroxypyruvate in the cytoplasm. Glycoaldehyde:CO2 ligase (EC 4.1.1.40), encoded by g.216519.CDS.3103. MetaNetX MNXR3013.
- 3-hydroxypyruvate <-> 2-Hydroxy-3-oxopropanoate in the cytoplasm. hydroxypyruvate isomerase (EC 5.3.1.22), encoded by g.216519.CDS.544. MetaNetX MNXR3014.
- 2-Hydroxy-3-oxopropanoate + H+ + NADH -> D-glycerate + NAD+ in the cytoplasm. tartronate semialdehyde reductase irreversible, encoded by g.216519.CDS.1938 or g.216519.CDS.1181 or g.216519.CDS.1181 or g.216519.CDS.1938.
- H+ + L-tartrate <-> CO2 + D-glycerate in the cytoplasm. (R,R)-tartrate carboxy-lyase (D-glycerate-forming) (EC 4.1.1.73), encoded by g.216519.CDS.2838 or g.216519.CDS.2475. MetaNetX MNXR93735.
- 2-Hydroxy-3-oxopropanoate + H+ + NADPH <-> D-glycerate + NADP+ in the cytoplasm. tartronate semialdehyde reductase, NADP (EC 1.1.1.60), encoded by g.216519.CDS.1938 or g.216519.CDS.1181 or g.216519.CDS.1938 or g.216519.CDS.1181. MetaNetX MNXR6034.
- 2-phosphonatoglycolate(3-) + H2O -> glycolate + phosphate in the cytoplasm. Phosphoglycolate Phosphatase (EC 3.1.3.18), encoded by g.216519.CDS.173 or g.216519.CDS.2080. MetaNetX MNXR4193.

Genes: g.216519.CDS.1286, g.216519.CDS.1561, g.216519.CDS.3302, g.216519.CDS.2605, g.216519.CDS.953, g.216519.CDS.3248, g.216519.CDS.3103, g.216519.CDS.1883, g.216519.CDS.32, g.216519.CDS.946, g.216519.CDS.1480, g.216519.CDS.2086, g.216519.CDS.2857, g.216519.CDS.2981, g.216519.CDS.544, g.216519.CDS.1355, g.216519.CDS.173, g.216519.CDS.2080, g.216519.CDS.2838, g.216519.CDS.2475, g.216519.CDS.1938, g.216519.CDS.1181